# Fatty acid biosynthesis - Rhodococcus sp. WAY2
KEGG pathway rhwy00061
Organism: Rhodococcus sp. WAY2 (Prokaryotes > Bacteria > Actinomycetota > Rhodococcus)
The steps and any description are KEGG's general ones. This genome's genes are matched to them by orthology.
Only part of this genome's gene assignments is listed here.
Class: Metabolism > Lipid metabolism

Fatty acid biosynthesis, elongation (module M00083, complete in this genome)
1. Acetyl-[acyl-carrier protein] + Malonyl-[acyl-carrier protein] => Acetoacetyl-[acp]. Acetyl-[acyl-carrier protein] + Malonyl-[acyl-carrier protein] <=> Acetoacetyl-[acp] + CO2 + Acyl-carrier protein (R04355, EC 2.3.1.-). Catalysed by fatty acid synthase, bacteria type: fasI (GFS60_02346).
2. Acetoacetyl-[acp] <=> (3R)-3-Hydroxybutanoyl-[acyl-carrier protein]. (3R)-3-Hydroxybutanoyl-[acyl-carrier protein] + NADP+ <=> Acetoacetyl-[acp] + NADPH + H+ (R04533, EC 2.3.1.-). Catalysed by fatty acid synthase, bacteria type: fasI.
3. (3R)-3-Hydroxybutanoyl-[acyl-carrier protein] <=> But-2-enoyl-[acyl-carrier protein]. (3R)-3-Hydroxybutanoyl-[acyl-carrier protein] <=> But-2-enoyl-[acyl-carrier protein] + H2O (R04428, EC 2.3.1.-). Catalysed by fatty acid synthase, bacteria type: fasI.
4. But-2-enoyl-[acyl-carrier protein] <=> Butyryl-[acp]. Butyryl-[acp] + NAD+ <=> But-2-enoyl-[acyl-carrier protein] + NADH + H+ (R04429, EC 2.3.1.-). Catalysed by fatty acid synthase, bacteria type: fasI.
5. Butyryl-[acp] + Malonyl-[acyl-carrier protein] => 3-Oxohexanoyl-[acp]. Butyryl-[acp] + Malonyl-[acyl-carrier protein] <=> 3-Oxohexanoyl-[acp] + CO2 + Acyl-carrier protein (R04952, EC 2.3.1.-). Catalysed by fatty acid synthase, bacteria type: fasI.
6. 3-Oxohexanoyl-[acp] <=> (3R)-3-Hydroxyhexanoyl-[acyl-carrier protein]. (3R)-3-Hydroxyhexanoyl-[acyl-carrier protein] + NADP+ <=> 3-Oxohexanoyl-[acp] + NADPH + H+ (R04953, EC 2.3.1.-). Catalysed by fatty acid synthase, bacteria type: fasI.
7. (3R)-3-Hydroxyhexanoyl-[acyl-carrier protein] <=> trans-Hex-2-enoyl-[acp]. (3R)-3-Hydroxyhexanoyl-[acyl-carrier protein] <=> trans-Hex-2-enoyl-[acp] + H2O (R04954, EC 2.3.1.-). Catalysed by fatty acid synthase, bacteria type: fasI.
8. trans-Hex-2-enoyl-[acp] <=> Hexanoyl-[acp]. Hexanoyl-[acp] + NAD+ <=> trans-Hex-2-enoyl-[acp] + NADH + H+ (R04955, EC 2.3.1.-). Catalysed by fatty acid synthase, bacteria type: fasI.
9. Hexanoyl-[acp] + Malonyl-[acyl-carrier protein] => 3-Oxooctanoyl-[acp]. Hexanoyl-[acp] + Malonyl-[acyl-carrier protein] <=> 3-Oxooctanoyl-[acp] + CO2 + Acyl-carrier protein (R04957, EC 2.3.1.-). Catalysed by fatty acid synthase, bacteria type: fasI.
10. 3-Oxooctanoyl-[acp] <=> (3R)-3-Hydroxyoctanoyl-[acyl-carrier protein]. (3R)-3-Hydroxyoctanoyl-[acyl-carrier protein] + NADP+ <=> 3-Oxooctanoyl-[acp] + NADPH + H+ (R04536, EC 2.3.1.-). Catalysed by fatty acid synthase, bacteria type: fasI.
11. (3R)-3-Hydroxyoctanoyl-[acyl-carrier protein] <=> trans-Oct-2-enoyl-[acp]. (3R)-3-Hydroxyoctanoyl-[acyl-carrier protein] <=> trans-Oct-2-enoyl-[acp] + H2O (R04537, EC 2.3.1.-). Catalysed by fatty acid synthase, bacteria type: fasI.
12. trans-Oct-2-enoyl-[acp] <=> Octanoyl-[acp]. Octanoyl-[acp] + NAD+ <=> trans-Oct-2-enoyl-[acp] + NADH + H+ (R04958, EC 2.3.1.-). Catalysed by fatty acid synthase, bacteria type: fasI.
13. Octanoyl-[acp] + Malonyl-[acyl-carrier protein] => 3-Oxodecanoyl-[acp]. Octanoyl-[acp] + Malonyl-[acyl-carrier protein] <=> 3-Oxodecanoyl-[acp] + CO2 + Acyl-carrier protein (R04960, EC 2.3.1.-). Catalysed by fatty acid synthase, bacteria type: fasI.
14. 3-Oxodecanoyl-[acp] <=> (3R)-3-Hydroxydecanoyl-[acyl-carrier protein]. (3R)-3-Hydroxydecanoyl-[acyl-carrier protein] + NADP+ <=> 3-Oxodecanoyl-[acp] + NADPH (R04534, EC 2.3.1.-). Catalysed by fatty acid synthase, bacteria type: fasI.
15. (3R)-3-Hydroxydecanoyl-[acyl-carrier protein] <=> trans-Dec-2-enoyl-[acp]. (3R)-3-Hydroxydecanoyl-[acyl-carrier protein] <=> trans-Dec-2-enoyl-[acp] + H2O (R04535, EC 2.3.1.-). Catalysed by fatty acid synthase, bacteria type: fasI.
16. trans-Dec-2-enoyl-[acp] <=> Decanoyl-[acp]. Decanoyl-[acp] + NAD+ <=> trans-Dec-2-enoyl-[acp] + NADH + H+ (R04961, EC 2.3.1.-). Catalysed by fatty acid synthase, bacteria type: fasI.
17. Decanoyl-[acp] + Malonyl-[acyl-carrier protein] => 3-Oxododecanoyl-[acp]. Decanoyl-[acp] + Malonyl-[acyl-carrier protein] <=> 3-Oxododecanoyl-[acp] + CO2 + Acyl-carrier protein (R04963, EC 2.3.1.-). Catalysed by fatty acid synthase, bacteria type: fasI.
18. 3-Oxododecanoyl-[acp] <=> (3R)-3-Hydroxydodecanoyl-[acyl-carrier protein]. (3R)-3-Hydroxydodecanoyl-[acyl-carrier protein] + NADP+ <=> 3-Oxododecanoyl-[acp] + NADPH + H+ (R04964, EC 2.3.1.-). Catalysed by fatty acid synthase, bacteria type: fasI.
19. (3R)-3-Hydroxydodecanoyl-[acyl-carrier protein] <=> trans-Dodec-2-enoyl-[acp]. (3R)-3-Hydroxydodecanoyl-[acyl-carrier protein] <=> trans-Dodec-2-enoyl-[acp] + H2O (R04965, EC 2.3.1.-). Catalysed by fatty acid synthase, bacteria type: fasI.
20. trans-Dodec-2-enoyl-[acp] <=> Dodecanoyl-[acyl-carrier protein]. Dodecanoyl-[acyl-carrier protein] + NAD+ <=> trans-Dodec-2-enoyl-[acp] + NADH + H+ (R04724, EC 2.3.1.-). Catalysed by fatty acid synthase, bacteria type: fasI.
21. Dodecanoyl-[acyl-carrier protein] + Malonyl-[acyl-carrier protein] => 3-Oxotetradecanoyl-[acp]. Dodecanoyl-[acyl-carrier protein] + Malonyl-[acyl-carrier protein] <=> 3-Oxotetradecanoyl-[acp] + CO2 + Acyl-carrier protein (R04726, EC 2.3.1.-). Catalysed by fatty acid synthase, bacteria type: fasI.
22. 3-Oxotetradecanoyl-[acp] <=> (3R)-3-Hydroxytetradecanoyl-[acyl-carrier protein]. (3R)-3-Hydroxytetradecanoyl-[acyl-carrier protein] + NADP+ <=> 3-Oxotetradecanoyl-[acp] + NADPH + H+ (R04566, EC 2.3.1.-). Catalysed by fatty acid synthase, bacteria type: fasI.
23. (3R)-3-Hydroxytetradecanoyl-[acyl-carrier protein] <=> trans-Tetradec-2-enoyl-[acp]. (3R)-3-Hydroxytetradecanoyl-[acyl-carrier protein] <=> trans-Tetradec-2-enoyl-[acp] + H2O (R04568, EC 2.3.1.-). Catalysed by fatty acid synthase, bacteria type: fasI.
24. trans-Tetradec-2-enoyl-[acp] <=> Tetradecanoyl-[acp]. Tetradecanoyl-[acp] + NAD+ <=> trans-Tetradec-2-enoyl-[acp] + NADH + H+ (R04966, EC 2.3.1.-). Catalysed by fatty acid synthase, bacteria type: fasI.
25. Tetradecanoyl-[acp] + Malonyl-[acyl-carrier protein] => 3-Oxohexadecanoyl-[acp]. Tetradecanoyl-[acp] + Malonyl-[acyl-carrier protein] <=> 3-Oxohexadecanoyl-[acp] + CO2 + Acyl-carrier protein (R04968, EC 2.3.1.-). Catalysed by fatty acid synthase, bacteria type: fasI.
26. 3-Oxohexadecanoyl-[acp] <=> (3R)-3-Hydroxypalmitoyl-[acyl-carrier protein]. (3R)-3-Hydroxypalmitoyl-[acyl-carrier protein] + NADP+ <=> 3-Oxohexadecanoyl-[acp] + NADPH + H+ (R04543, EC 2.3.1.-). Catalysed by fatty acid synthase, bacteria type: fasI.
27. (3R)-3-Hydroxypalmitoyl-[acyl-carrier protein] <=> trans-Hexadec-2-enoyl-[acp]. (3R)-3-Hydroxypalmitoyl-[acyl-carrier protein] <=> trans-Hexadec-2-enoyl-[acp] + H2O (R04544, EC 2.3.1.-). Catalysed by fatty acid synthase, bacteria type: fasI.
28. trans-Hexadec-2-enoyl-[acp] <=> Hexadecanoyl-[acp]. Hexadecanoyl-[acp] + NAD+ <=> trans-Hexadec-2-enoyl-[acp] + NADH + H+ (R04969, EC 2.3.1.-). Catalysed by fatty acid synthase, bacteria type: fasI.

Fatty acid biosynthesis, initiation (module M00082, partly present)
1. Acetyl-CoA <=> Malonyl-CoA. Reaction R00742.
2. Malonyl-CoA => Malonyl-[acyl-carrier protein]. Malonyl-CoA + Acyl-carrier protein <=> CoA + Malonyl-[acyl-carrier protein] (R01626, EC 2.3.1.-). Catalysed by fatty acid synthase, bacteria type: fasI.
3. From the substrate of step 1: Acetyl-CoA => Acetyl-[acyl-carrier protein]. Acetyl-CoA + Acyl-carrier protein <=> CoA + Acetyl-[acyl-carrier protein] (R01624, EC 2.3.1.-). Catalysed by fatty acid synthase, bacteria type: fasI.
4. Acetyl-[acyl-carrier protein] + Malonyl-[acyl-carrier protein] => Acetoacetyl-[acp]. Reaction R04355 (fasI), as in step 1 of module M00083.

Further reactions
  Hexadecanoic acid => Palmitoyl-CoA. ATP + Hexadecanoic acid + CoA <=> AMP + Palmitoyl-CoA + Diphosphate (R01280, EC 6.2.1.3). Catalysed by long-chain-fatty-acid---CoA ligase: GFS60_02278, GFS60_04503, GFS60_06855.
  Hexadecanoyl-[acp] + Malonyl-[acyl-carrier protein] => 3-Oxostearoyl-[acp]. Hexadecanoyl-[acp] + Malonyl-[acyl-carrier protein] <=> 3-Oxostearoyl-[acp] + Acyl-carrier protein + CO2 (R07762, EC 2.3.1.-). Catalysed by fatty acid synthase, bacteria type: fasI.
  3-Oxostearoyl-[acp] <=> (3R)-3-Hydroxyoctadecanoyl-[acyl-carrier protein]. 3-Oxostearoyl-[acp] + NADPH + H+ <=> (3R)-3-Hydroxyoctadecanoyl-[acyl-carrier protein] + NADP+ (R07763, EC 2.3.1.-). Catalysed by fatty acid synthase, bacteria type: fasI.
  (3R)-3-Hydroxyoctadecanoyl-[acyl-carrier protein] <=> (2E)-Octadecenoyl-[acp]. (3R)-3-Hydroxyoctadecanoyl-[acyl-carrier protein] <=> (2E)-Octadecenoyl-[acp] + H2O (R07764, EC 2.3.1.-). Catalysed by fatty acid synthase, bacteria type: fasI.
  (2E)-Octadecenoyl-[acp] <=> Octadecanoyl-[acyl-carrier protein]. (2E)-Octadecenoyl-[acp] + NADH + H+ <=> Octadecanoyl-[acyl-carrier protein] + NAD+ (R07765, EC 2.3.1.-). Catalysed by fatty acid synthase, bacteria type: fasI.
  Hexadecanoyl-[acp] => Palmitoyl-CoA. Hexadecanoyl-[acp] + CoA <=> Palmitoyl-CoA + Acyl-carrier protein (R10700, EC 2.3.1.-). Catalysed by fatty acid synthase, bacteria type: fasI.
  Long-chain fatty acid => Long-chain acyl-CoA. ATP + Long-chain fatty acid + CoA <=> AMP + Diphosphate + Long-chain acyl-CoA (R00390, EC 6.2.1.3). Catalysed by long-chain-fatty-acid---CoA ligase: GFS60_02278, GFS60_04503, GFS60_06855.
  Malonyl-CoA + Acetyl-CoA => Long-chain acyl-CoA. Acetyl-CoA + n Malonyl-CoA + n NADPH + n NADH + 2n H+ <=> Long-chain acyl-CoA + n CoA + n CO2 + n NADP+ + n NAD+ + n H2O (R12328, EC 2.3.1.-). Catalysed by fatty acid synthase, bacteria type: fasI.

Modules complete in this genome
  beta-Oxidation, acyl-CoA synthesis (M00086)
  Fatty acid biosynthesis, elongation (M00083)
